bin_9_metaspades (gzampieri/coco_paper): Glycerophospholipid metabolism
Organism: an organism or community that the file does not name
121 reactions and 12 genes.
The model file names no subsystems; reactions are grouped by the subsystem or pathway that their identifiers have in BiGG, VMH, KEGG or MetaCyc, so a group may be only a fragment of its pathway.

reaction | equation | compartment | EC | gene rule | PMID
Acyl-(acyl carrier protein):phosphate acyltransferase (C12:0) | Dodecanoyl-ACP (n-C12:0ACP) + H+ + Phosphate → Acyl carrier protein + Dodecanoly-phosphate (n-C12:0) | cytosol | - | bin_9_metaspades__32_29 or bin_9_metaspades__32_30 | -
Acyl-phosphate:glycerol-3-phosphate acyltransferase (C12:0) | Dodecanoly-phosphate (n-C12:0) + Glycerol 3-phosphate → 1-dodecanoyl-sn-glycerol 3-phosphate + H+ + Phosphate | cytosol | - | bin_9_metaspades__47_5 | -
1-tetradecanoyl-sn-glycerol 3-phosphate O-acyltransferase (n-C12:0) | 1-dodecanoyl-sn-glycerol 3-phosphate + Dodecanoyl-ACP (n-C12:0ACP) → Acyl carrier protein + 1,2-didodecanoyl-sn-glycerol 3-phosphate | cytosol | 2.3.1.51 | - | -
CDP-diacylglycerol synthetase (n-C12:0) | CTP + H+ + 1,2-didodecanoyl-sn-glycerol 3-phosphate → CDP-1,2-didodecanoylglycerol + Diphosphate | cytosol | 2.7.7.41 | bin_9_metaspades__14_38 | -
Phosphatidylglycerol synthase (n-C12:0) | CDP-1,2-didodecanoylglycerol + Glycerol 3-phosphate → CMP + H+ + Phosphatidylglycerophosphate (didodecanoyl, n-C12:0) | cytosol | 2.7.8.5 | bin_9_metaspades__31_27 | -
Phosphatidylglycerol phosphate phosphatase (n-C14:0) | H2O + Phosphatidylglycerophosphate (didodecanoyl, n-C12:0) → Phosphatidylglycerol (didodecanoyl, n-C12:0) + Phosphate | cytosol | 3.1.3.27 | - | -
Phosphatidylserine syntase (n-C12:0) | CDP-1,2-didodecanoylglycerol + L-Serine → CMP + H+ + Phosphatidylserine (didodecanoyl, n-C12:0) | cytosol | 2.7.8.8 | bin_9_metaspades__51_8 | -
Phosphatidylserine decarboxylase (n-C12:0) | H+ + Phosphatidylserine (didodecanoyl, n-C12:0) → CO2 + Phosphatidylethanolamine (didodecanoyl, n-C12:0) | cytosol | 4.1.1.65 | - | -
Acyl-(acyl carrier protein):phosphate acyltransferase (C14:0) | H+ + Myristoyl-ACP (n-C14:0ACP) + Phosphate → Acyl carrier protein + Tetradecanoyl-phosphate (n-C14:0) | cytosol | - | bin_9_metaspades__32_29 or bin_9_metaspades__32_30 | -
Acyl-phosphate:glycerol-3-phosphate acyltransferase (C14:0) | Glycerol 3-phosphate + Tetradecanoyl-phosphate (n-C14:0) → 1-tetradecanoyl-sn-glycerol 3-phosphate + H+ + Phosphate | cytosol | - | bin_9_metaspades__47_5 | -
1-tetradecanoyl-sn-glycerol 3-phosphate O-acyltransferase (n-C14:0) | 1-tetradecanoyl-sn-glycerol 3-phosphate + Myristoyl-ACP (n-C14:0ACP) → Acyl carrier protein + 1,2-ditetradecanoyl-sn-glycerol 3-phosphate | cytosol | 2.3.1.51 | - | -
CDP-diacylglycerol synthetase (n-C14:0) | CTP + H+ + 1,2-ditetradecanoyl-sn-glycerol 3-phosphate → CDP-1,2-ditetradecanoylglycerol + Diphosphate | cytosol | 2.7.7.41 | bin_9_metaspades__14_38 | -
Phosphatidylglycerol synthase (n-C14:0) | CDP-1,2-ditetradecanoylglycerol + Glycerol 3-phosphate → CMP + H+ + Phosphatidylglycerophosphate (ditetradecanoyl, n-C14:0) | cytosol | - | bin_9_metaspades__31_27 | -
Phosphatidylglycerol phosphate phosphatase (n-C14:0) | H2O + Phosphatidylglycerophosphate (ditetradecanoyl, n-C14:0) → Phosphatidylglycerol (ditetradecanoyl, n-C14:0) + Phosphate | cytosol | - | - | -
Phosphatidylserine syntase (n-C14:0) | CDP-1,2-ditetradecanoylglycerol + L-Serine → CMP + H+ + Phosphatidylserine (ditetradecanoyl, n-C14:0) | cytosol | - | bin_9_metaspades__51_8 | -
Phosphatidylserine decarboxylase (n-C14:0) | H+ + Phosphatidylserine (ditetradecanoyl, n-C14:0) → CO2 + Phosphatidylethanolamine (ditetradecanoyl, n-C14:0) | cytosol | - | - | -
Acyl-(acyl carrier protein):phosphate acyltransferase (C14:1) | H+ + Phosphate + Cis-tetradec-7-enoyl-[acyl-carrier protein] (n-C14:1) → Acyl carrier protein + Tetradecanoyl-phosphate (n-C14:1) | cytosol | - | bin_9_metaspades__32_29 or bin_9_metaspades__32_30 | -
Acyl-phosphate:glycerol-3-phosphate acyltransferase (C14:1) | Glycerol 3-phosphate + Tetradecanoyl-phosphate (n-C14:1) → 1-tetradec-7-enoyl-sn-glycerol 3-phosphate + H+ + Phosphate | cytosol | - | bin_9_metaspades__47_5 | -
1-tetradec-7-enoyl-sn-glycerol 3-phosphate O-acyltransferase (n-C14:1) | 1-tetradec-7-enoyl-sn-glycerol 3-phosphate + Cis-tetradec-7-enoyl-[acyl-carrier protein] (n-C14:1) → Acyl carrier protein + 1,2-ditetradec-7-enoyl-sn-glycerol 3-phosphate | cytosol | 2.3.1.51 | - | -
Acyl-(acyl carrier protein):phosphate acyltransferase (C16:0) | H+ + Palmitoyl-ACP (n-C16:0ACP) + Phosphate → Acyl carrier protein + Hexadecanoyl-phosphate (n-C16:0) | cytosol | - | bin_9_metaspades__32_29 or bin_9_metaspades__32_30 | -
Acyl-phosphate:glycerol-3-phosphate acyltransferase (C16:0) | Glycerol 3-phosphate + Hexadecanoyl-phosphate (n-C16:0) → 1-hexadecanoyl-sn-glycerol 3-phosphate + H+ + Phosphate | cytosol | - | bin_9_metaspades__47_5 | -
1-hexadecanoyl-sn-glycerol 3-phosphate O-acyltransferase (n-C16:0) | 1-hexadecanoyl-sn-glycerol 3-phosphate + Palmitoyl-ACP (n-C16:0ACP) → Acyl carrier protein + 1,2-dihexadecanoyl-sn-glycerol 3-phosphate | cytosol | 2.3.1.51 | bin_9_metaspades__47_12 | -
CDP-diacylglycerol synthetase (n-C16:0) | CTP + H+ + 1,2-dihexadecanoyl-sn-glycerol 3-phosphate → CDP-1,2-dihexadecanoylglycerol + Diphosphate | cytosol | 2.7.7.41 | bin_9_metaspades__14_38 | -
CDPPT160 | CDP-1,2-dihexadecanoylglycerol + Myo-Inositol → CMP + H+ + Phosphatidyl 1D myo inositol | cytosol | - | - | -
Phosphatidylglycerol synthase (n-C16:0) | CDP-1,2-dihexadecanoylglycerol + Glycerol 3-phosphate → CMP + H+ + Phosphatidylglycerophosphate (dihexadecanoyl, n-C16:0) | cytosol | 2.7.8.5 | bin_9_metaspades__31_27 | -
Phosphatidylglycerol phosphate phosphatase (n-C16:0) | H2O + Phosphatidylglycerophosphate (dihexadecanoyl, n-C16:0) → Phosphatidylglycerol (dihexadecanoyl, n-C16:0) + Phosphate | cytosol | 3.1.3.27 | - | -
Phosphatidylserine syntase (n-C16:0) | CDP-1,2-dihexadecanoylglycerol + L-Serine → CMP + H+ + Phosphatidylserine (dihexadecanoyl, n-C16:0) | cytosol | 2.7.8.8 | bin_9_metaspades__51_8 | -
Phosphatidylserine decarboxylase (n-C16:0) | H+ + Phosphatidylserine (dihexadecanoyl, n-C16:0) → CO2 + Phosphatidylethanolamine (dihexadecanoyl, n-C16:0) | cytosol | 4.1.1.65 | - | -
Acyl-(acyl carrier protein):phosphate acyltransferase (C16:1) | H+ + Cis-hexadec-9-enoyl-[acyl-carrier protein] (n-C16:1) + Phosphate → Acyl carrier protein + Hexadecanoyl-phosphate (n-C16:1) | cytosol | - | bin_9_metaspades__32_29 or bin_9_metaspades__32_30 | -
Acyl-phosphate:glycerol-3-phosphate acyltransferase (C16:1) | Glycerol 3-phosphate + Hexadecanoyl-phosphate (n-C16:1) → 1-hexadec-9-enoyl-sn-glycerol 3-phosphate + H+ + Phosphate | cytosol | - | bin_9_metaspades__47_5 | -
1-hexadec-7-enoyl-sn-glycerol 3-phosphate O-acyltransferase (n-C16:1) | 1-hexadec-9-enoyl-sn-glycerol 3-phosphate + Cis-hexadec-9-enoyl-[acyl-carrier protein] (n-C16:1) → Acyl carrier protein + 1,2-dihexadec-9-enoyl-sn-glycerol 3-phosphate | cytosol | 2.3.1.51 | bin_9_metaspades__47_12 | -
CDP-diacylglycerol synthetase (n-C16:1) | CTP + H+ + 1,2-dihexadec-9-enoyl-sn-glycerol 3-phosphate → CDP-1,2-dihexadec-9-enoylglycerol + Diphosphate | cytosol | 2.7.7.41 | bin_9_metaspades__14_38 | -
Phosphatidylglycerol synthase (n-C16:1) | CDP-1,2-dihexadec-9-enoylglycerol + Glycerol 3-phosphate → CMP + H+ + Phosphatidylglycerophosphate (dihexadec-9-enoyl, n-C16:1) | cytosol | 2.7.8.5 | bin_9_metaspades__31_27 | -
Phosphatidylglycerol phosphate phosphatase (n-C16:1) | H2O + Phosphatidylglycerophosphate (dihexadec-9-enoyl, n-C16:1) → Phosphatidylglycerol (dihexadec-9-enoyl, n-C16:1) + Phosphate | cytosol | 3.1.3.27 | - | -
Acyl-(acyl carrier protein):phosphate acyltransferase (C18:0) | H+ + Octadecanoyl-ACP (n-C18:0ACP) + Phosphate → Acyl carrier protein + Octadecanoyl-phosphate (n-C18:0) | cytosol | - | bin_9_metaspades__32_29 or bin_9_metaspades__32_30 | -
Acyl-phosphate:glycerol-3-phosphate acyltransferase (C18:0) | Glycerol 3-phosphate + Octadecanoyl-phosphate (n-C18:0) → 1-octadecanoyl-sn-glycerol 3-phosphate + H+ + Phosphate | cytosol | - | bin_9_metaspades__47_5 | -
1-octadecanoyl-sn-glycerol 3-phosphate O-acyltransferase (n-C18:0) | 1-octadecanoyl-sn-glycerol 3-phosphate + Octadecanoyl-ACP (n-C18:0ACP) → Acyl carrier protein + 1,2-dioctadecanoyl-sn-glycerol 3-phosphate | cytosol | 2.3.1.51 | bin_9_metaspades__47_12 | -
CDP-diacylglycerol synthetase (n-C18:0) | CTP + H+ + 1,2-dioctadecanoyl-sn-glycerol 3-phosphate → CDP-1,2-dioctadecanoylglycerol + Diphosphate | cytosol | 2.7.7.41 | bin_9_metaspades__14_38 | -
Phosphatidylglycerol synthase (n-C18:0) | CDP-1,2-dioctadecanoylglycerol + Glycerol 3-phosphate → CMP + H+ + Phosphatidylglycerophosphate (dioctadecanoyl, n-C18:0) | cytosol | 2.7.8.5 | bin_9_metaspades__31_27 | -
Phosphatidylglycerol phosphate phosphatase (n-C18:0) | H2O + Phosphatidylglycerophosphate (dioctadecanoyl, n-C18:0) → Phosphatidylglycerol (dioctadecanoyl, n-C18:0) + Phosphate | cytosol | 3.1.3.27 | - | -
Phosphatidylserine syntase (n-C18:0) | CDP-1,2-dioctadecanoylglycerol + L-Serine → CMP + H+ + Phosphatidylserine (dioctadecanoyl, n-C18:0) | cytosol | 2.7.8.8 | bin_9_metaspades__51_8 | -
Phosphatidylserine decarboxylase (n-C18:0) | H+ + Phosphatidylserine (dioctadecanoyl, n-C18:0) → CO2 + Phosphatidylethanolamine (dioctadecanoyl, n-C18:0) | cytosol | 4.1.1.65 | - | -
Acyl-(acyl carrier protein):phosphate acyltransferase (C18:1) | H+ + Cis-octadec-11-enoyl-[acyl-carrier protein] (n-C18:1) + Phosphate → Acyl carrier protein + Octadecanoyl-phosphate (n-C18:1) | cytosol | - | bin_9_metaspades__32_29 or bin_9_metaspades__32_30 | -
Acyl-phosphate:glycerol-3-phosphate acyltransferase (C18:1) | Glycerol 3-phosphate + Octadecanoyl-phosphate (n-C18:1) → 1-octadec-11-enoyl-sn-glycerol 3-phosphate + H+ + Phosphate | cytosol | - | bin_9_metaspades__47_5 | -
1-octadec-7-enoyl-sn-glycerol 3-phosphate O-acyltransferase (n-C18:1) | 1-octadec-11-enoyl-sn-glycerol 3-phosphate + Cis-octadec-11-enoyl-[acyl-carrier protein] (n-C18:1) → Acyl carrier protein + 1,2-dioctadec-11-enoyl-sn-glycerol 3-phosphate | cytosol | 2.3.1.51 | bin_9_metaspades__47_12 | -
CDP-diacylglycerol synthetase (n-C18:1) | CTP + H+ + 1,2-dioctadec-11-enoyl-sn-glycerol 3-phosphate → CDP-1,2-dioctadec-11-enoylglycerol + Diphosphate | cytosol | 2.7.7.41 | bin_9_metaspades__14_38 | -
Phosphatidylglycerol synthase (n-C18:1) | CDP-1,2-dioctadec-11-enoylglycerol + Glycerol 3-phosphate → CMP + H+ + Phosphatidylglycerophosphate (dioctadec-11-enoyl, n-C18:1) | cytosol | 2.7.8.5 | bin_9_metaspades__31_27 | -
Phosphatidylglycerol phosphate phosphatase (n-C18:1) | H2O + Phosphatidylglycerophosphate (dioctadec-11-enoyl, n-C18:1) → Phosphatidylglycerol (dioctadec-11-enoyl, n-C18:1) + Phosphate | cytosol | 3.1.3.27 | - | -
Phosphatidylserine syntase (n-C18:1) | CDP-1,2-dioctadec-11-enoylglycerol + L-Serine → CMP + H+ + Phosphatidylserine (dioctadec-11-enoyl, n-C18:1) | cytosol | 2.7.8.8 | bin_9_metaspades__51_8 | -
Phosphatidylserine decarboxylase (n-C18:1) | H+ + Phosphatidylserine (dioctadec-11-enoyl, n-C18:1) → CO2 + Phosphatidylethanolamine (dioctadec-11-enoyl, n-C18:1) | cytosol | 4.1.1.65 | - | -
Aldose reductase (acetol) | Acetol + H+ + NADH → (R)-Propane-1,2-diol + NAD+ | cytosol | - | - | -
Diacylglycerol kinase (n-C12:0) | 1,2-Diacyl-sn-glycerol (didodecanoyl, n-C12:0) + ATP → ADP + H+ + 1,2-didodecanoyl-sn-glycerol 3-phosphate | cytosol | - | bin_9_metaspades__37_19 or bin_9_metaspades__5_42 | -
Diacylglycerol kinase (n-C14:0) | 1,2-Diacyl-sn-glycerol (ditetradecanoyl, n-C14:0) + ATP → ADP + H+ + 1,2-ditetradecanoyl-sn-glycerol 3-phosphate | cytosol | - | bin_9_metaspades__37_19 or bin_9_metaspades__5_42 | -
Diacylglycerol kinase (n-C16:0) | 1,2-Diacyl-sn-glycerol (dihexadecanoyl, n-C16:0) + ATP → ADP + H+ + 1,2-dihexadecanoyl-sn-glycerol 3-phosphate | cytosol | 2.7.1.107 | bin_9_metaspades__37_19 or bin_9_metaspades__5_42 | -
Diacylglycerol kinase (n-C16:1) | 1,2-Diacyl-sn-glycerol (dihexadec-9-enoyl, n-C16:1) + ATP → ADP + H+ + 1,2-dihexadec-9-enoyl-sn-glycerol 3-phosphate | cytosol | - | bin_9_metaspades__37_19 or bin_9_metaspades__5_42 | -
Diacylglycerol kinase (n-C18:0) | 1,2-Diacyl-sn-glycerol (dioctadecanoyl, n-C18:0) + ATP → ADP + H+ + 1,2-dioctadecanoyl-sn-glycerol 3-phosphate | cytosol | - | bin_9_metaspades__37_19 or bin_9_metaspades__5_42 | -
Diacylglycerol kinase (n-C18:1) | 1,2-Diacyl-sn-glycerol (dioctadec-11-enoyl, n-C18:1) + ATP → ADP + H+ + 1,2-dioctadec-11-enoyl-sn-glycerol 3-phosphate | cytosol | - | bin_9_metaspades__37_19 or bin_9_metaspades__5_42 | -
Glycerophosphodiester phosphodiesterase (Glycerophosphocholine) | Sn-Glycero-3-phosphocholine + H2O → Choline + Glycerol 3-phosphate + H+ | cytosol | 3.1.4.46 | bin_9_metaspades__12_20 | -
Glycerol-3-phosphate acyltransferase (C12:0) | Dodecanoyl-ACP (n-C12:0ACP) + Glycerol 3-phosphate → 1-dodecanoyl-sn-glycerol 3-phosphate + Acyl carrier protein | cytosol | 2.3.1.15 | bin_9_metaspades__32_29 or bin_9_metaspades__32_30 | -
Glycerol-3-phosphate acyltransferase (C14:0) | Glycerol 3-phosphate + Myristoyl-ACP (n-C14:0ACP) → 1-tetradecanoyl-sn-glycerol 3-phosphate + Acyl carrier protein | cytosol | 2.3.1.15 | bin_9_metaspades__32_29 or bin_9_metaspades__32_30 | -
Glycerol-3-phosphate acyltransferase (C14:1) | Glycerol 3-phosphate + Cis-tetradec-7-enoyl-[acyl-carrier protein] (n-C14:1) → 1-tetradec-7-enoyl-sn-glycerol 3-phosphate + Acyl carrier protein | cytosol | 2.3.1.15 | bin_9_metaspades__32_29 | -
Glycerol-3-phosphate acyltransferase (C16:0) | Glycerol 3-phosphate + Palmitoyl-ACP (n-C16:0ACP) → 1-hexadecanoyl-sn-glycerol 3-phosphate + Acyl carrier protein | cytosol | 2.3.1.15 | bin_9_metaspades__32_29 or bin_9_metaspades__32_30 or bin_9_metaspades__47_5 | -
Glycerol-3-phosphate acyltransferase (C16:1) | Glycerol 3-phosphate + Cis-hexadec-9-enoyl-[acyl-carrier protein] (n-C16:1) → 1-hexadec-9-enoyl-sn-glycerol 3-phosphate + Acyl carrier protein | cytosol | 2.3.1.15 | bin_9_metaspades__32_29 or bin_9_metaspades__32_30 or bin_9_metaspades__47_5 | -
Glycerol-3-phosphate acyltransferase (C18:0) | Glycerol 3-phosphate + Octadecanoyl-ACP (n-C18:0ACP) → 1-octadecanoyl-sn-glycerol 3-phosphate + Acyl carrier protein | cytosol | 2.3.1.15 | bin_9_metaspades__32_29 or bin_9_metaspades__32_30 or bin_9_metaspades__47_5 | -
Glycerol-3-phosphate acyltransferase (C18:1) | Glycerol 3-phosphate + Cis-octadec-11-enoyl-[acyl-carrier protein] (n-C18:1) → 1-octadec-11-enoyl-sn-glycerol 3-phosphate + Acyl carrier protein | cytosol | 2.3.1.15 | bin_9_metaspades__32_29 or bin_9_metaspades__32_30 or bin_9_metaspades__47_5 | -
Glycerol-3-phosphate dehydrogenase (NAD) | Glycerol 3-phosphate + NAD+ ⇌ Dihydroxyacetone phosphate + H+ + NADH | cytosol | 1.1.1.94 | bin_9_metaspades__9_31 | -
Glycerophosphodiester phosphodiesterase (Glycerophosphoserine) | Glycerophosphoserine + H2O → Glycerol 3-phosphate + H+ + L-Serine | cytosol | 3.1.4.46 | bin_9_metaspades__12_20 | -
Glycerophosphodiester phosphodiesterase (Glycerophosphoinositol) | Sn-Glycero-3-phospho-1-inositol + H2O → Glycerol 3-phosphate + H+ + Myo-Inositol | cytosol | 3.1.4.44 | bin_9_metaspades__12_20 | -
Lysophospholipase L2 (2-acylglycerophosphotidate, n-C14:1) | 2-tetradec-7-enoyl-sn-glycerol 3-phosphate + H2O → Glycerol 3-phosphate + 2 H+ + Tetradecenoate (n-C14:1) | cytosol | 3.1.1.5 | - | -
2-acyl-glycerophospho-ethanolamine acyltransferase (n-C14:1) | 2-Acyl-sn-glycero-3-phosphoethanolamine (n-C14:1) + ATP + Tetradecenoate (n-C14:1) → AMP + Phosphatidylethanolamine (ditetradec-7-enoyl, n-C14:1) + Diphosphate | cytosol | - | - | -
Lysophospholipase L2 (2-acylglycerophosphoethanolamine, n-C16:0) | 2-Acyl-sn-glycero-3-phosphoethanolamine (n-C16:0) + H2O → Sn-Glycero-3-phosphoethanolamine + H+ + Hexadecanoate (n-C16:0) | cytosol | 3.1.1.5 | bin_9_metaspades__2_42 | -
Glycerophosphodiester phosphodiesterase (Glycerophosphoethanolamine) | Sn-Glycero-3-phosphoethanolamine + H2O → Ethanolamine + Glycerol 3-phosphate + H+ | cytosol | 3.1.4.46 | bin_9_metaspades__12_20 | -
Lysophospholipase L2 (2-acylglycerophosphoethanolamine, n-C18:0) | 2-Acyl-sn-glycero-3-phosphoethanolamine (n-C18:0) + H2O → Sn-Glycero-3-phosphoethanolamine + H+ + Octadecanoate (n-C18:0) | cytosol | 3.1.1.5 | bin_9_metaspades__2_42 | -
Lysophospholipase L2 (2-acylglycerophosphoglycerol, n-C14:0) | 2-Acyl-sn-glycero-3-phosphoglycerol (n-C14:0) + H2O → Glycerophosphoglycerol + H+ + Tetradecanoate (n-C14:0) | cytosol | - | - | -
Glycerophosphodiester phosphodiesterase (Glycerophosphoglycerol) | Glycerophosphoglycerol + H2O → Glycerol + Glycerol 3-phosphate + H+ | cytosol | 3.1.4.46 | bin_9_metaspades__12_20 | -
Lysophospholipase L2 (2-acylglycerophosphoglycerol, n-C16:1) | 2-Acyl-sn-glycero-3-phosphoglycerol (n-C16:1) + H2O → Glycerophosphoglycerol + H+ + Hexadecenoate (n-C16:1) | cytosol | - | - | -
Lysophospholipase L2 (2-acylglycerophosphoglycerol, n-C18:1) | 2-Acyl-sn-glycero-3-phosphoglycerol (n-C18:1) + H2O → Glycerophosphoglycerol + H+ + Octadecenoate (n-C18:1) | cytosol | - | - | -
Phosphatidylglycerol phosphate phosphatase (periplasm, n-C14:0) | H2O + Phosphatidylglycerophosphate (didodecanoyl, n-C12:0) → Phosphatidylglycerol (didodecanoyl, n-C12:0) + Phosphate | periplasm | 3.1.3.27 | - | -
Cardiolipin synthase (periplasmic, n-C12:0) | 2 Phosphatidylglycerol (didodecanoyl, n-C12:0) ⇌ Cardiolipin (tetradodecanoyl, n-C12:0) + Glycerol | periplasm | - | - | -
Cardiolipin hydrolase (periplasm, n-C12:0) | Cardiolipin (tetradodecanoyl, n-C12:0) + H2O → H+ + 1,2-didodecanoyl-sn-glycerol 3-phosphate + Phosphatidylglycerol (didodecanoyl, n-C12:0) | periplasm | - | - | -
Phosphatidate phosphatase (periplasmic, n-C12:0) | H2O + 1,2-didodecanoyl-sn-glycerol 3-phosphate → 1,2-Diacyl-sn-glycerol (didodecanoyl, n-C12:0) + Phosphate | periplasm | - | - | -
Phospholipase A2 (phosphatidylglycerol, n-C12:0) (periplasm) | H2O + Phosphatidylglycerol (didodecanoyl, n-C12:0) → 1-Acyl-sn-glycero-3-phosphoglycerol (n-C12:0) + Dodecanoate (n-C12:0) + H+ | periplasm | - | - | -
Lysophospholipase L1 (2-acylglycerophosphoglycerol, n-C12:0) (periplasm) | 1-Acyl-sn-glycero-3-phosphoglycerol (n-C12:0) + H2O → Dodecanoate (n-C12:0) + Glycerophosphoglycerol + H+ | periplasm | - | - | -
Cardiolipin synthase (periplasmic, n-C14:0) | 2 Phosphatidylglycerol (ditetradecanoyl, n-C14:0) ⇌ Cardiolipin (tetratetradecanoyl, n-C14:0) + Glycerol | periplasm | - | - | -
Cardiolipin hydrolase (periplasm, n-C14:0) | Cardiolipin (tetratetradecanoyl, n-C14:0) + H2O → H+ + 1,2-ditetradecanoyl-sn-glycerol 3-phosphate + Phosphatidylglycerol (ditetradecanoyl, n-C14:0) | periplasm | - | - | -
Phosphatidate phosphatase (periplasmic, n-C14:0) | H2O + 1,2-ditetradecanoyl-sn-glycerol 3-phosphate → 1,2-Diacyl-sn-glycerol (ditetradecanoyl, n-C14:0) + Phosphate | periplasm | - | - | -
Phospholipase A1 (phosphatidylglycerol, n-C14:0) (periplasm) | H2O + Phosphatidylglycerol (ditetradecanoyl, n-C14:0) → 2-Acyl-sn-glycero-3-phosphoglycerol (n-C14:0) + H+ + Tetradecanoate (n-C14:0) | periplasm | - | - | -
Cardiolipin synthase (periplasmic, n-C16:0) | 2 Phosphatidylglycerol (dihexadecanoyl, n-C16:0) ⇌ Cardiolipin (tetrahexadecanoyl, n-C16:0) + Glycerol | periplasm | - | - | -
Cardiolipin hydrolase (periplasm, n-C16:0) | Cardiolipin (tetrahexadecanoyl, n-C16:0) + H2O → H+ + 1,2-dihexadecanoyl-sn-glycerol 3-phosphate + Phosphatidylglycerol (dihexadecanoyl, n-C16:0) | periplasm | - | - | -
Phosphatidate phosphatase (periplasmic, n-C16:0) | H2O + 1,2-dihexadecanoyl-sn-glycerol 3-phosphate → 1,2-Diacyl-sn-glycerol (dihexadecanoyl, n-C16:0) + Phosphate | periplasm | 3.1.3.4 | - | -
Phospholipase A2 (phosphatidylglycerol, n-C16:0) (periplasm) | H2O + Phosphatidylglycerol (dihexadecanoyl, n-C16:0) → 1-Acyl-sn-glycero-3-phosphoglycerol (n-C16:0) + H+ + Hexadecanoate (n-C16:0) | periplasm | - | - | -
Lysophospholipase L1 (2-acylglycerophosphoglycerol, n-C16:0) (periplasm) | 1-Acyl-sn-glycero-3-phosphoglycerol (n-C16:0) + H2O → Glycerophosphoglycerol + H+ + Hexadecanoate (n-C16:0) | periplasm | - | - | -
Cardiolipin synthase (periplasmic, n-C16:1) | 2 Phosphatidylglycerol (dihexadec-9-enoyl, n-C16:1) ⇌ Cardiolipin (tetrahexadec-9-enoyl, n-C16:1) + Glycerol | periplasm | - | - | -
Cardiolipin hydrolase (periplasm, n-C16:1) | Cardiolipin (tetrahexadec-9-enoyl, n-C16:1) + H2O → H+ + 1,2-dihexadec-9-enoyl-sn-glycerol 3-phosphate + Phosphatidylglycerol (dihexadec-9-enoyl, n-C16:1) | periplasm | - | - | -
Phosphatidate phosphatase (periplasmic, n-C16:1) | H2O + 1,2-dihexadec-9-enoyl-sn-glycerol 3-phosphate → 1,2-Diacyl-sn-glycerol (dihexadec-9-enoyl, n-C16:1) + Phosphate | periplasm | - | - | -
Phospholipase A1 (phosphatidylglycerol, n-C16:1) (periplasm) | H2O + Phosphatidylglycerol (dihexadec-9-enoyl, n-C16:1) → 2-Acyl-sn-glycero-3-phosphoglycerol (n-C16:1) + H+ + Hexadecenoate (n-C16:1) | periplasm | - | - | -
Cardiolipin synthase (periplasmic, n-C18:0) | 2 Phosphatidylglycerol (dioctadecanoyl, n-C18:0) ⇌ Cardiolipin (tetraoctadecanoyl, n-C18:0) + Glycerol | periplasm | - | - | -
Cardiolipin hydrolase (periplasm, n-C18:0) | Cardiolipin (tetraoctadecanoyl, n-C18:0) + H2O → H+ + 1,2-dioctadecanoyl-sn-glycerol 3-phosphate + Phosphatidylglycerol (dioctadecanoyl, n-C18:0) | periplasm | - | - | -
Phosphatidate phosphatase (periplasmic, n-C18:0) | H2O + 1,2-dioctadecanoyl-sn-glycerol 3-phosphate → 1,2-Diacyl-sn-glycerol (dioctadecanoyl, n-C18:0) + Phosphate | periplasm | - | - | -
Cardiolipin synthase (periplasmic, n-C18:1) | 2 Phosphatidylglycerol (dioctadec-11-enoyl, n-C18:1) ⇌ Cardiolipin (tetraoctadec-11-enoyl, n-C18:1) + Glycerol | periplasm | - | - | -
Cardiolipin hydrolase (periplasm, n-C18:1) | Cardiolipin (tetraoctadec-11-enoyl, n-C18:1) + H2O → H+ + 1,2-dioctadec-11-enoyl-sn-glycerol 3-phosphate + Phosphatidylglycerol (dioctadec-11-enoyl, n-C18:1) | periplasm | - | - | -
Phosphatidate phosphatase (periplasmic, n-C18:1) | H2O + 1,2-dioctadec-11-enoyl-sn-glycerol 3-phosphate → 1,2-Diacyl-sn-glycerol (dioctadec-11-enoyl, n-C18:1) + Phosphate | periplasm | - | - | -
Phospholipase A1 (phosphatidylglycerol, n-C18:1) (periplasm) | H2O + Phosphatidylglycerol (dioctadec-11-enoyl, n-C18:1) → 2-Acyl-sn-glycero-3-phosphoglycerol (n-C18:1) + H+ + Octadecenoate (n-C18:1) | periplasm | - | - | -
Phosphatidylglycerol phosphate phosphatase (periplasm, n-C14:0) | H2O + Phosphatidylglycerophosphate (ditetradecanoyl, n-C14:0) → Phosphatidylglycerol (ditetradecanoyl, n-C14:0) + Phosphate | periplasm | - | - | -
Phosphatidylglycerol phosphate phosphatase (periplasm, n-C16:0) | H2O + Phosphatidylglycerophosphate (dihexadecanoyl, n-C16:0) → Phosphatidylglycerol (dihexadecanoyl, n-C16:0) + Phosphate | periplasm | 3.1.3.27 | - | -
Phosphatidylglycerol phosphate phosphatase (periplasm, n-C16:1) | H2O + Phosphatidylglycerophosphate (dihexadec-9-enoyl, n-C16:1) → Phosphatidylglycerol (dihexadec-9-enoyl, n-C16:1) + Phosphate | periplasm | 3.1.3.27 | - | -
Phosphatidylglycerol phosphate phosphatase (periplasm, n-C18:0) | H2O + Phosphatidylglycerophosphate (dioctadecanoyl, n-C18:0) → Phosphatidylglycerol (dioctadecanoyl, n-C18:0) + Phosphate | periplasm | 3.1.3.27 | - | -
Phosphatidylglycerol phosphate phosphatase (periplasm, n-C18:1) | H2O + Phosphatidylglycerophosphate (dioctadec-11-enoyl, n-C18:1) → Phosphatidylglycerol (dioctadec-11-enoyl, n-C18:1) + Phosphate | periplasm | 3.1.3.27 | - | -
Phospholipase A1 (phosphatidate, n-C14:1) (periplasm) | H2O + 1,2-ditetradec-7-enoyl-sn-glycerol 3-phosphate → 2-tetradec-7-enoyl-sn-glycerol 3-phosphate + Tetradecenoate (n-C14:1) | periplasm | 3.1.1.32 | - | -
Phospholipase A1 (phosphatidylethanolamine, n-C14:1) (periplasm) | H2O + Phosphatidylethanolamine (ditetradec-7-enoyl, n-C14:1) → 2-Acyl-sn-glycero-3-phosphoethanolamine (n-C14:1) + H+ + Tetradecenoate (n-C14:1) | periplasm | - | - | -
Phospholipase A1 (phosphatidylethanolamine, n-C16:0) (periplasm) | H2O + Phosphatidylethanolamine (dihexadecanoyl, n-C16:0) → 2-Acyl-sn-glycero-3-phosphoethanolamine (n-C16:0) + H+ + Hexadecanoate (n-C16:0) | periplasm | 3.1.1.32 | - | -
Phospholipase A1 (phosphatidylethanolamine, n-C18:0) (periplasm) | H2O + Phosphatidylethanolamine (dioctadecanoyl, n-C18:0) → 2-Acyl-sn-glycero-3-phosphoethanolamine (n-C18:0) + H+ + Octadecanoate (n-C18:0) | periplasm | 3.1.1.32 | - | -
Phospholipase A2 (phosphatidate, n-C14:1) (periplasm) | H2O + 1,2-ditetradec-7-enoyl-sn-glycerol 3-phosphate → 1-tetradec-7-enoyl-sn-glycerol 3-phosphate + H+ + Tetradecenoate (n-C14:1) | periplasm | 3.1.1.4 | - | -
Lysophospholipase L1 (2-acylglycerophosphotidate, n-C14:1) (periplasm) | 1-tetradec-7-enoyl-sn-glycerol 3-phosphate + H2O → Glycerol 3-phosphate + H+ + Tetradecenoate (n-C14:1) | periplasm | 3.1.1.5 | - | -
Phospholipase A2 (phosphatidylethanolamine, n-C12:0) (periplasm) | H2O + Phosphatidylethanolamine (didodecanoyl, n-C12:0) → 1-Acyl-sn-glycero-3-phosphoethanolamine (n-C12:0) + Dodecanoate (n-C12:0) + H+ | periplasm | - | - | -
Lysophospholipase L1 (2-acylglycerophosphoethanolamine, n-C12:0) (periplasm) | 1-Acyl-sn-glycero-3-phosphoethanolamine (n-C12:0) + H2O → Dodecanoate (n-C12:0) + Sn-Glycero-3-phosphoethanolamine + H+ | periplasm | - | - | -
Phospholipase A2 (phosphatidylethanolamine, n-C14:0) (periplasm) | H2O + Phosphatidylethanolamine (ditetradecanoyl, n-C14:0) → 1-Acyl-sn-glycero-3-phosphoethanolamine (n-C14:0) + H+ + Tetradecanoate (n-C14:0) | periplasm | - | - | -
Lysophospholipase L1 (2-acylglycerophosphoethanolamine, n-C14:0) (periplasm) | 1-Acyl-sn-glycero-3-phosphoethanolamine (n-C14:0) + H2O → Sn-Glycero-3-phosphoethanolamine + H+ + Tetradecanoate (n-C14:0) | periplasm | - | - | -
Phospholipase A2 (phosphatidylethanolamine, n-C18:1) (periplasm) | H2O + Phosphatidylethanolamine (dioctadec-11-enoyl, n-C18:1) → 1-Acyl-sn-glycero-3-phosphoethanolamine (n-C18:1) + H+ + Octadecenoate (n-C18:1) | periplasm | - | - | -
Lysophospholipase L1 (2-acylglycerophosphoethanolamine, n-C18:1) (periplasm) | 1-Acyl-sn-glycero-3-phosphoethanolamine (n-C18:1) + H2O → Sn-Glycero-3-phosphoethanolamine + H+ + Octadecenoate (n-C18:1) | periplasm | - | - | -
Sulfite reductase | 5 H+ + 3 NADH + Sulfite → 3 H2O + Hydrogen sulfide + 3 NAD+ | cytosol | - | - | -